A KEGG organism pathway
Organism: Pimephales promelas (fathead minnow) (Eukaryotes > Animals > Fishes > Cypriniformes) (part 14 of 14)
Derived from the reference map by orthology, which does not show that the pathway is active here.

Further reactions:
- 19(S)-HETE <=> Arachidonate. Arachidonate + [Reduced NADPH---hemoprotein reductase] + Oxygen <=> 19(S)-HETE + [Oxidized NADPH---hemoprotein reductase] + H2O (R07046, EC 1.14.14.1, 1.14.14.80). Catalysed by cytochrome P450 family 2 subfamily J: 120493435, 120495341; long-chain fatty acid omega-monooxygenase: cyp2u1.
- 9(10)-EpOME <=> Linoleate. Linoleate + Oxygen + NADPH + H+ <=> 9(10)-EpOME + NADP+ + H2O (R07055, EC 1.14.14.1). Catalysed by cytochrome P450 family 2 subfamily J: 120493435, 120495341.
- 12(13)-EpOME <=> Linoleate. Linoleate + Oxygen + NADPH + H+ <=> 12(13)-EpOME + NADP+ + H2O (R07056, EC 1.14.14.1). Catalysed by cytochrome P450 family 2 subfamily J: 120493435, 120495341.
- 1-(1-Alkenyl)-sn-glycero-3-phosphoethanolamine <=> O-1-Alk-1-enyl-2-acyl-sn-glycero-3-phosphoethanolamine. O-1-Alk-1-enyl-2-acyl-sn-glycero-3-phosphoethanolamine + H2O <=> 1-(1-Alkenyl)-sn-glycero-3-phosphoethanolamine + Carboxylate (R07379, EC 3.1.1.4). Catalysed by secretory phospholipase A2: pla2g1b, pla2g12a, 120478320, proca1, pla2g12b, pla2g3, pla2g10; phospholipase B1, membrane-associated: si:dkey-177p2.18, plb1; cytosolic phospholipase A2: 120466754, zgc:101699, zmp:0000000629, pla2g4f.2, pla2g4f.1, pla2g4aa, pla2g4ab; calcium-independent phospholipase A2: pla2g6; HRAS-like suppressor 3: rarres3l.
- 1-(1-Alkenyl)-sn-glycero-3-phosphoethanolamine <=> 1-(1-Alkenyl)-sn-glycerol. 1-(1-Alkenyl)-sn-glycero-3-phosphoethanolamine + H2O <=> 1-(1-Alkenyl)-sn-glycerol + Ethanolamine phosphate (R07380, EC 3.1.4.-). Catalysed by ectonucleotide pyrophosphatase/phosphodiesterase family member 6: enpp6 (120465378).
- 1-(1-Alkenyl)-sn-glycero-3-phosphoethanolamine <=> 1-(1-Alkenyl)-sn-glycero-3-phosphate. 1-(1-Alkenyl)-sn-glycero-3-phosphoethanolamine + H2O <=> 1-(1-Alkenyl)-sn-glycero-3-phosphate + Ethanolamine (R07388, EC 3.1.4.39). Catalysed by ectonucleotide pyrophosphatase/phosphodiesterase family member 2: enpp2l (120474015), enpp2 (120494980); lysophospholipase D: gdpd3b (120469023), gdpd1 (120478604), gdpd3a (120489028).
- 4-Fluoromuconolactone <=> 2-Maleylacetate. 4-Fluoromuconolactone + H2O <=> 2-Maleylacetate + Hydrofluoric acid (R08121, EC 3.1.1.45). Catalysed by carboxymethylenebutenolidase: cmbl.
- 9-cis-Retinol <=> 9-cis-Retinal. 9-cis-Retinol + NAD+ <=> 9-cis-Retinal + NADH + H+ (R08382, EC 1.1.1.315). Catalysed by 11-cis-retinol dehydrogenase / 3alpha-hydroxysteroid dehydrogenase: rdh5.
- 9-cis-Retinal <=> 9-cis-Retinoic acid. 9-cis-Retinal + Oxygen + H2O <=> 9-cis-Retinoic acid + Hydrogen peroxide (R08384, EC 1.2.3.1). Catalysed by aldehyde oxidase: aox6, aox5.
- 9-cis-Retinal <=> 9-cis-Retinoic acid. 9-cis-Retinal + NAD+ + H2O <=> 9-cis-Retinoic acid + NADH + H+ (R08385, EC 1.2.1.36). Catalysed by retinal dehydrogenase: aldh1a3, aldh1a2, 120491654.
- 9-cis-Retinol <=> 9-cis-Retinal. 9-cis-Retinol + NADP+ <=> 9-cis-Retinal + NADPH + H+ (R08383, EC 1.1.1.-). Catalysed by dehydrogenase/reductase SDR family member 4: dhrs4; retinol dehydrogenase 12: crdhl, si:dkey-73n8.3, zgc:112332, rdh12, si:dkey-94e7.2, crdh, rdh12l, si:ch211-107o10.3.
- N-Acetyl-D-galactosamine <=> N-Acetyl-alpha-D-galactosamine 1-phosphate. N-Acetyl-D-galactosamine + ATP <=> N-Acetyl-alpha-D-galactosamine 1-phosphate + ADP (R08967, EC 2.7.1.157). Catalysed by N-acetylgalactosamine kinase: galk2 (120495526).
- Links Long-chain acyl-CoA and CoA. Long-chain acyl-CoA + H2O <=> Long-chain fatty acid + CoA (R09450, EC 3.1.2.2). Catalysed by acyl-coenzyme A thioesterase 1/2/4: acot19, acot20, 120493729; acyl-coenzyme A thioesterase THEM4: them4 (120495045); acyl-coenzyme A thioesterase 7: acot7; acyl-coenzyme A thioesterase MBLAC2: mblac2 (120471769).
- Prostaglandin F2alpha <=> Prostaglandin H2. Thioredoxin + Prostaglandin H2 <=> Thioredoxin disulfide + Prostaglandin F2alpha (R09506, EC 1.11.1.20). Catalysed by prostamide/prostaglandin F2alpha synthase: prxl2b (120480845).
- Phosphatidylinositol-3,4,5-trisphosphate <=> 1-Phosphatidyl-1D-myo-inositol 3,4-bisphosphate. Phosphatidylinositol-3,4,5-trisphosphate + H2O <=> 1-Phosphatidyl-1D-myo-inositol 3,4-bisphosphate + Orthophosphate (R09827, EC 3.1.3.36, 3.1.3.86). Catalysed by inositol polyphosphate 5-phosphatase INPP5B/F: inpp5b, ocrl; phosphatidylinositol-3,4,5-trisphosphate 5-phosphatase 1: inpp5d (120493067); phosphatidylinositol-3,4,5-trisphosphate 5-phosphatase 2: inppl1b (120474433), inppl1a (120478240); inositol polyphosphate 5-phosphatase INPP5E: inpp5e; synaptojanin: synj1.
- Leukotriene C4 <=> Leukotriene D4. Leukotriene C4 + H2O <=> Leukotriene D4 + L-Glutamate (R09875, EC 3.4.19.14). Catalysed by gamma-glutamyltranspeptidase / glutathione hydrolase / leukotriene-C4 hydrolase: 120459070, 120459829, 120464563, ggt1b, ggt5b, ggt1a, 120484942, ggt5a.
- 2,3-Epoxymenaquinone <=> Menaquinol. 2,3-Epoxymenaquinone + Gla protein + H2O <=> Menaquinol + Gla protein precursor + CO2 + Oxygen (R09991, EC 4.1.1.90). Catalysed by vitamin K-dependent gamma-carboxylase: ggcx.
- 2,3-Epoxymenaquinone <=> Menaquinone. 2,3-Epoxymenaquinone + Dithiothreitol <=> Menaquinone + Oxidized dithiothreitol + H2O (R09992, EC 1.17.4.4). Catalysed by vitamin-K-epoxide reductase (warfarin-sensitive): vkorc1, vkorc1l1.
- Linamarin <=> Acetone cyanohydrin. Linamarin + H2O <=> Acetone cyanohydrin + beta-D-Glucose (R10040, EC 3.2.1.21). Catalysed by beta-glucosidase: gba3.
- N-Acetylaspartylglutamate <=> N-Acetyl-L-aspartate. ATP + N-Acetyl-L-aspartate + L-Glutamate <=> ADP + Orthophosphate + N-Acetylaspartylglutamate (R10678, EC 6.3.2.41). Catalysed by beta-citrylglutamate/N-acetylaspartylglutamate synthase: rimkla.
- Very-long-chain (3R)-3-hydroxyacyl-CoA <=> Very-long-chain 3-oxoacyl-CoA. Very-long-chain (3R)-3-hydroxyacyl-CoA + NADP+ <=> Very-long-chain 3-oxoacyl-CoA + NADPH + H+ (R10826, EC 1.1.1.330). Catalysed by 17beta-estradiol 17-dehydrogenase / very-long-chain 3-oxoacyl-CoA reductase: hsd17b12b, hsd17b12a, hsd20b2.
- Very-long-chain (3R)-3-hydroxyacyl-CoA <=> Very-long-chain trans-2,3-dehydroacyl-CoA. Very-long-chain (3R)-3-hydroxyacyl-CoA <=> Very-long-chain trans-2,3-dehydroacyl-CoA + H2O (R10827, EC 4.2.1.134). Catalysed by very-long-chain (3R)-3-hydroxyacyl-CoA dehydratase: hacd2 (120461586), hacd4 (120465335), 120465336, hacd1 (120480173), hacd3 (120493841).
- 1-Phosphatidyl-1D-myo-inositol 3,5-bisphosphate <=> 1-Phosphatidyl-1D-myo-inositol 5-phosphate. 1-Phosphatidyl-1D-myo-inositol 3,5-bisphosphate + H2O <=> 1-Phosphatidyl-1D-myo-inositol 5-phosphate + Orthophosphate (R10928, EC 3.1.3.95). Catalysed by myotubularin: mtm1; myotubularin-related protein 1/2: mtmr1a (120469970), 120470100, mtmr2 (120470101), mtmr1b (120482027); myotubularin-related protein 3/4: mtmr4 (120471628), 120471631, mtmr3 (120481070); myotubularin-related protein 6/7/8: mtmr8 (120469988), mtmr7a (120474983), mtmr7b (120481338), 120481339, mtmr6 (120488282); myotubularin-related protein 14: mtmr14 (120466940).
- 1-Phosphatidyl-1D-myo-inositol 5-phosphate <=> 1-Phosphatidyl-D-myo-inositol 4,5-bisphosphate. ATP + 1-Phosphatidyl-1D-myo-inositol 5-phosphate <=> ADP + 1-Phosphatidyl-D-myo-inositol 4,5-bisphosphate (R05803, EC 2.7.1.149). Catalysed by 1-phosphatidylinositol-5-phosphate 4-kinase: pip4k2ca (120463652), pip4k2cb (120473458), pip4k2aa (120475944), pip4k2ab (120483123).
- (S)-2-Aminobutanoate <=> 2-Oxobutanoate. (S)-2-Aminobutanoate + 2-Oxoglutarate <=> 2-Oxobutanoate + L-Glutamate (R10991, EC 2.6.1.42). Catalysed by branched-chain amino acid aminotransferase: bcat1, bcat2.
- (S)-2-Aminobutanoate <=> 2-Oxobutanoate. L-Alanine + 2-Oxobutanoate <=> Pyruvate + (S)-2-Aminobutanoate (R10992, EC 2.6.1.44). Catalysed by alanine-glyoxylate transaminase / (R)-3-amino-2-methylpropionate-pyruvate transaminase: agxt2.
- (S)-2-Aminobutanoate <=> gamma-L-Glutamyl-L-2-aminobutyrate. ATP + L-Glutamate + (S)-2-Aminobutanoate <=> ADP + Orthophosphate + gamma-L-Glutamyl-L-2-aminobutyrate (R10993, EC 6.3.2.2). Catalysed by glutamate---cysteine ligase catalytic subunit: gclc; glutamate---cysteine ligase regulatory subunit: gclm.
- gamma-L-Glutamyl-L-2-aminobutyrate <=> Ophthalmate. ATP + gamma-L-Glutamyl-L-2-aminobutyrate + Glycine <=> ADP + Orthophosphate + Ophthalmate (R10994, EC 6.3.2.3). Catalysed by glutathione synthase: gss.
- 1-Phosphatidyl-1D-myo-inositol 3,5-bisphosphate <=> 1-Phosphatidyl-1D-myo-inositol 3-phosphate. 1-Phosphatidyl-1D-myo-inositol 3,5-bisphosphate + H2O <=> 1-Phosphatidyl-1D-myo-inositol 3-phosphate + Orthophosphate (R12124, EC 3.1.3.-). Catalysed by phosphatidylinositol 3,5-bisphosphate 5-phosphatase: fig4a (120492018).
- Polyprenol <=> Dolichol. Dolichol + NADP+ <=> Polyprenol + NADPH + H+ (R12299, EC 1.3.1.94). Catalysed by 3-oxo-5-alpha-steroid 4-dehydrogenase 3 / polyprenol reductase: srd5a3.
- Dolichol <=> Dolichyl phosphate. CTP + Dolichol <=> CDP + Dolichyl phosphate (R01018, EC 2.7.1.108). Catalysed by dolichol kinase: dolk (120471239).
- Dolichol <=> Dolichal. Dolichol + NADP+ <=> Dolichal + NADPH + H+ (R13403, EC 1.1.1.441). Catalysed by polyprenol dehydrogenase [NAD(P)H]: dhrsx (120461402).
- Dolichal <=> ditrans,polycis-Polyprenal. Dolichal + NADP+ <=> ditrans,polycis-Polyprenal + NADPH + H+ (R13444, EC 1.3.1.94). Catalysed by 3-oxo-5-alpha-steroid 4-dehydrogenase 3 / polyprenol reductase: srd5a3.
- C22972 <=> C22966 + Hexadecanoic acid. C22972 + H2O <=> C22966 + Hexadecanoic acid (R12687, EC 3.-.-.-). Catalysed by GPI inositol-deacylase: pgap1.
- C22966 <=> C22967. C22966 + H2O <=> C22967 + Unsaturated fatty acid (R13395, EC 3.1.1.-). Catalysed by post-GPI attachment to proteins factor 3: pgap3.
- Daidzin <=> Daidzein. Daidzin + H2O <=> Daidzein + beta-D-Glucose (R13051, EC 3.2.1.21). Catalysed by beta-glucosidase: gba3.
- (GlcN)1 (Man)3 (EtN)2 (P)2 (protein)1 (Ino-P)1 <=> (GalNAc)1 (GlcN)1 (Man)3 (EtN)2 (P)2 (protein)1 (Ino-P)1. UDP-N-acetyl-D-galactosamine + G13046 <=> UDP + G13350 (R13390). Catalysed by post-GPI attachment to proteins factor 4: pgap4 (120480838).
- (GalNAc)1 (GlcN)1 (Man)3 (EtN)2 (P)2 (protein)1 (Ino-P)1 <=> (Gal)1 (GalNAc)1 (GlcN)1 (Man)3 (EtN)2 (P)2 (protein)1 (Ino-P)1. UDP-D-galactose + G13350 <=> UDP + G13351 (R13391, EC 2.4.1.62). Catalysed by ganglioside galactosyltransferase: b3galt4.
- Polyprenol <=> ditrans,polycis-Polyprenal. Polyprenol + NAD+ <=> ditrans,polycis-Polyprenal + NADH + H+ (R13402, EC 1.1.1.441). Catalysed by polyprenol dehydrogenase [NAD(P)H]: dhrsx.
- Acyl-[acyl-carrier protein] + Malonyl-[acyl-carrier protein] <=> 3-Oxoacyl-[acyl-carrier protein] + CO2 + Acyl-carrier protein (R02768, EC 2.3.1.179). Catalysed by 3-oxoacyl-[acyl-carrier-protein] synthase II: oxsm.

Other genes on the map:
- CYTB (26048351): ubiquinol-cytochrome c reductase cytochrome b subunit [K00412]
- cyc1 (120494184): ubiquinol-cytochrome c reductase cytochrome c1 subunit [K00413]
- uqcrc1 (120466944): cytochrome b-c1 complex subunit 1, mitochondrial-like [K00414]
- uqcrc2a (120462966): cytochrome b-c1 complex subunit 2, mitochondrial [K00415]
- uqcrc2b (120464019): cytochrome b-c1 complex subunit 2, mitochondrial isoform X1 [K00415]
- uqcrh (120460580): cytochrome b-c1 complex subunit 6, mitochondrial isoform X1 [K00416]
- uqcrb (120485325): ubiquinol-cytochrome c reductase subunit 7 [K00417]
- uqcrq (120466249): ubiquinol-cytochrome c reductase subunit 8 [K00418]
- uqcr10 (120469359): cytochrome b-c1 complex subunit 9-like [K00419]
- uqcr11 (120471290): ubiquinol-cytochrome c reductase subunit 10 [K00420]
- scd (120462359): stearoyl-CoA desaturase (Delta-9 desaturase) [K00507; EC 1.14.19.1]
- scdb (120479705): stearoyl-CoA desaturase (Delta-9 desaturase) [K00507; EC 1.14.19.1]
- b3gat1b (120482636): galactosylgalactosylxylosylprotein 3-beta-glucuronosyltransferase 1 [K00735; EC 2.4.1.135]
- b3gat1a (120487723): galactosylgalactosylxylosylprotein 3-beta-glucuronosyltransferase 1 isoform X1 [K00735; EC 2.4.1.135]
- st6gal2b (120476878): beta-galactoside alpha-2,6-sialyltransferase 2-like [K00779; EC 2.4.3.1]
- st6gal2a (120487078): beta-galactoside alpha-2,6-sialyltransferase 2 isoform X1 [K00779; EC 2.4.3.1]
- glcea (120475357): heparosan-N-sulfate-glucuronate 5-epimerase [K01793; EC 5.1.3.17]
- glceb (120491029): heparosan-N-sulfate-glucuronate 5-epimerase [K01793; EC 5.1.3.17]
- ATP8 (26048345): F-type H+-transporting ATPase subunit 8 [K02125]
- ATP6 (26048321): F-type H+-transporting ATPase subunit a [K02126]
- atp5pb (120483233): F-type H+-transporting ATPase subunit b [K02127]
- atp5mc3a (120459850): F-type H+-transporting ATPase subunit c [K02128]
- atp5mc1 (120490286): F-type H+-transporting ATPase subunit c [K02128]
- atp5mc3b (120491625): F-type H+-transporting ATPase subunit c [K02128]
- atp5mf (120489973): F-type H+-transporting ATPase subunit f [K02130]
- atp5f1a (120484185): F-type H+-transporting ATPase subunit alpha [K02132]
- atp5f1b (120466984): F-type H+-transporting ATPase subunit beta [K02133; EC 7.1.2.2]
- atp5f1d (120485780): F-type H+-transporting ATPase subunit delta [K02134]
- atp5f1e (120493403): F-type H+-transporting ATPase subunit epsilon [K02135]
- atp5f1c (120477139): F-type H+-transporting ATPase subunit gamma [K02136]
- atp5po (120463777): F-type H+-transporting ATPase subunit O [K02137]
- atp5pd (120488975): F-type H+-transporting ATPase subunit d [K02138]
- atp5mg (120470348): F-type H+-transporting ATPase subunit g [K02140]
- atp6v1h (120482298): V-type proton ATPase subunit H isoform X1 [K02144]
- atp6v1aa (120470431): ATPase H+ transporting V1 subunit Aa [K02145; EC 7.1.2.2]
- atp6v1ab (120476058): V-type proton ATPase catalytic subunit A [K02145; EC 7.1.2.2]
- atp6v0d1 (120491028): V-type H+-transporting ATPase subunit d [K02146]
- atp6v1b2a (120478169): V-type proton ATPase subunit B, kidney isoform [K02147]
- atp6v1b2b (120483202): V-type proton ATPase subunit B, brain isoform [K02147]
- atp6v1c2 (120466755): V-type proton ATPase subunit C 1-B [K02148]
- atp6v1c1a (120471186): V-type proton ATPase subunit C 1-A [K02148]
- atp6v1c1b (120485409): V-type proton ATPase subunit C 1-B [K02148]
- atp6v1d (120491952): V-type proton ATPase subunit D [K02149]
- atp6v1e1a (120458997): V-type proton ATPase subunit E 1a [K02150]
- atp6v1e1b (120476659): V-type proton ATPase subunit E 1 [K02150]
- atp6v1f (120476964): V-type proton ATPase subunit F [K02151]
- atp6v1g1 (120471938): V-type proton ATPase subunit G 1 [K02152]
- atp6v0e1 (120461078): V-type H+-transporting ATPase subunit e [K02153]
- atp6v0e2 (120468727): V-type H+-transporting ATPase subunit e [K02153]
- 120468764: V-type H+-transporting ATPase subunit e [K02153]
- tcirg1b (120464321): V-type H+-transporting ATPase subunit a [K02154]
- atp6v0a2b (120470154): V-type H+-transporting ATPase subunit a [K02154]
- si:ch73-173p19.2 (120474106): V-type H+-transporting ATPase subunit a [K02154]
- atp6v0a1b (120475846): V-type H+-transporting ATPase subunit a [K02154]
- atp6v0a2a (120481683): V-type H+-transporting ATPase subunit a [K02154]
- atp6v0a1a (120489221): V-type H+-transporting ATPase subunit a [K02154]
- tcirg1a (120491934): V-type H+-transporting ATPase subunit a [K02154]
- atp6v0cb (120488228): V-type H+-transporting ATPase 16kDa proteolipid subunit [K02155]
- atp6v0ca (120489153): V-type H+-transporting ATPase 16kDa proteolipid subunit [K02155]
- COX1 (26048342): cytochrome c oxidase subunit 1 [K02256; EC 7.1.1.9]
- cox11 (120474631): cytochrome c oxidase assembly protein subunit 11 [K02258]
- cox17 (120466706): cytochrome c oxidase assembly protein subunit 17 [K02260]
- COX2 (26048344): cytochrome c oxidase subunit 2 [K02261]
- COX3 (26048322): cytochrome c oxidase subunit 3 [K02262]
- cox4i2 (120463355): cytochrome c oxidase subunit 4 isoform 2, mitochondrial [K02263]
- cox5bb (120481316): cytochrome c oxidase subunit 5B, mitochondrial [K02265]
- cox6a1 (120473548): cytochrome c oxidase subunit 6A, mitochondrial [K02266]
- cox6c (120493958): cytochrome c oxidase subunit 6c [K02268]
- cox7b (120481882): cytochrome c oxidase subunit 7b [K02271]
- cox8b (120468315): cytochrome c oxidase subunit 8 [K02273]
- si:dkey-85n7.8 (120493472): cytochrome c oxidase subunit 8 [K02273]
- cox8a (120494650): cytochrome c oxidase subunit 8 [K02273]
- fuom (120480025): L-fucose mutarotase [K02431; EC 5.1.3.29]
- gnpda1 (120460605): glucosamine-6-phosphate deaminase [K02564; EC 3.5.99.6]
- gnpda2 (120465311): glucosamine-6-phosphate deaminase [K02564; EC 3.5.99.6]
- ndst1a (120473304): bifunctional heparan sulfate N-deacetylase/N-sulfotransferase 1 [K02576; EC 3.5.1.-, 2.8.2.8]
- ndst1b (120494527): bifunctional heparan sulfate N-deacetylase/N-sulfotransferase 1b [K02576; EC 3.5.1.-, 2.8.2.8]
- ndst2b (120474698): bifunctional heparan sulfate N-deacetylase/N-sulfotransferase 2 [K02577; EC 3.5.1.-, 2.8.2.8]
- ndst2a (120480056): bifunctional heparan sulfate N-deacetylase/N-sulfotransferase 2 [K02577; EC 3.5.1.-, 2.8.2.8]
- ndst3 (120493744): bifunctional heparan sulfate N-deacetylase/N-sulfotransferase 4 [K02579; EC 3.5.1.-, 2.8.2.8]
- slc33a1 (120487782): acetyl-coenzyme A transporter 1 [K03372; EC 2.3.1.-]
- atp6v0b (120465029): V-type H+-transporting ATPase 21kDa proteolipid subunit [K03661]
- atp6ap1b (120462965): V-type H+-transporting ATPase S1 subunit [K03662]
- atp6ap1a (120479044): V-type H+-transporting ATPase S1 subunit [K03662]
- ndufs4 (120461791): NADH dehydrogenase (ubiquinone) Fe-S protein 4 [K03937]
- ndufs5 (120485017): NADH dehydrogenase (ubiquinone) Fe-S protein 5 [K03938]
- ndufs6 (120485263): NADH dehydrogenase (ubiquinone) Fe-S protein 6 [K03939]
- ndufv3 (120487270): NADH dehydrogenase (ubiquinone) flavoprotein 3 [K03944]
- ndufa1 (120474416): NADH dehydrogenase (ubiquinone) 1 alpha subcomplex subunit 1 [K03945]
- ndufa2 (120473593): NADH dehydrogenase (ubiquinone) 1 alpha subcomplex subunit 2 [K03946]
- ndufa3 (120462672): NADH dehydrogenase (ubiquinone) 1 alpha subcomplex subunit 3 [K03947]
- ndufa3 (120462673): NADH dehydrogenase (ubiquinone) 1 alpha subcomplex subunit 3 [K03947]
- coxfa4l2 (120464734): NADH dehydrogenase (ubiquinone) 1 alpha subcomplex subunit 4 [K03948]
- coxfa4b (120466752): NADH dehydrogenase (ubiquinone) 1 alpha subcomplex subunit 4 [K03948]
- ndufa4l2a (120475081): NADH dehydrogenase (ubiquinone) 1 alpha subcomplex subunit 4 [K03948]
- coxfa4a (120478273): NADH dehydrogenase (ubiquinone) 1 alpha subcomplex subunit 4 [K03948]
- ndufa5 (120476679): NADH dehydrogenase (ubiquinone) 1 alpha subcomplex subunit 5 [K03949]
- ndufa5 (120476680): NADH dehydrogenase (ubiquinone) 1 alpha subcomplex subunit 5 [K03949]
- ndufa6 (120468267): NADH dehydrogenase (ubiquinone) 1 alpha subcomplex subunit 6 [K03950]
- ndufa7 (120486892): NADH dehydrogenase (ubiquinone) 1 alpha subcomplex subunit 7 [K03951]
- ndufa8 (120481727): NADH dehydrogenase (ubiquinone) 1 alpha subcomplex subunit 8 [K03952]
- ndufa9a (120459097): NADH dehydrogenase (ubiquinone) 1 alpha subcomplex subunit 9 [K03953]
- ndufa10 (120467095): NADH dehydrogenase (ubiquinone) 1 alpha subcomplex subunit 10 [K03954]
- ndufab1a (120463519): NADH dehydrogenase (ubiquinone) 1 alpha/beta subcomplex 1, acyl-carrier protein [K03955]
- ndufab1b (120490246): NADH dehydrogenase (ubiquinone) 1 alpha/beta subcomplex 1, acyl-carrier protein [K03955]
- ndufa11 (120476368): NADH dehydrogenase (ubiquinone) 1 alpha subcomplex subunit 11 [K03956]
- ndufb1 (120492104): NADH dehydrogenase (ubiquinone) 1 beta subcomplex subunit 1 [K03957]
- ndufb2 (120476925): NADH dehydrogenase (ubiquinone) 1 beta subcomplex subunit 2 [K03958]
- ndufb3 (120492697): NADH dehydrogenase (ubiquinone) 1 beta subcomplex subunit 3 [K03959]
- ndufb4 (120488017): NADH dehydrogenase (ubiquinone) 1 beta subcomplex subunit 4 [K03960]
- 120493183: NADH dehydrogenase (ubiquinone) 1 beta subcomplex subunit 5 [K03961]
- ndufb5 (120493184): NADH dehydrogenase (ubiquinone) 1 beta subcomplex subunit 5 [K03961]
- ndufb6 (120494901): NADH dehydrogenase (ubiquinone) 1 beta subcomplex subunit 6 [K03962]
- ndufb7 (120477424): NADH dehydrogenase (ubiquinone) 1 beta subcomplex subunit 7 [K03963]
- ndufb8 (120462384): NADH dehydrogenase (ubiquinone) 1 beta subcomplex subunit 8 [K03964]
- ndufb9 (120476310): NADH dehydrogenase (ubiquinone) 1 beta subcomplex subunit 9 [K03965]
- ndufb10 (120489000): NADH dehydrogenase (ubiquinone) 1 beta subcomplex subunit 10 [K03966]
- ndufc1 (120460779): NADH dehydrogenase (ubiquinone) 1 subunit C1 [K03967]
- ndufc2 (120483377): NADH dehydrogenase (ubiquinone) 1 subunit C2 [K03968]
- pigk (120471481): GPI-anchor transamidase subunit K [K05290]
- pigs (120490883): GPI-anchor transamidase subunit S [K05291]
- pigt (120463571): GPI-anchor transamidase subunit T [K05292]
- pigu (120494083): GPI-anchor transamidase subunit U [K05293]
- cycsb (120491576): cytochrome c [K08738]
- b4galnt3b (120464776): beta-1,4-N-acetylgalactosaminyltransferase 3 [K09656; EC 2.4.1.244]
- b4galnt4b (120469310): N-acetyl-beta-glucosaminyl-glycoprotein 4-beta-N-acetylgalactosaminyltransferase 1 isoform X1 [K09657; EC 2.4.1.244]
- b4galnt4a (120473350): N-acetyl-beta-glucosaminyl-glycoprotein 4-beta-N-acetylgalactosaminyltransferase 1 isoform X1 [K09657; EC 2.4.1.244]
- si:ch211-269c21.2 (120469129): carbohydrate sulfotransferase 8 [K09672; EC 2.8.2.-]
- chst8 (120487717): carbohydrate sulfotransferase 8 isoform X1 [K09672; EC 2.8.2.-]
- chst10 (120495245): carbohydrate sulfotransferase 10 isoform X1 [K09674; EC 2.8.2.-]
- b3gat2 (120479464): galactosylgalactosylxylosylprotein 3-beta-glucuronosyltransferase 2-like [K10157; EC 2.4.1.135]
- 120479587: galactosylgalactosylxylosylprotein 3-beta-glucuronosyltransferase 2-like [K10157; EC 2.4.1.135]
- ndufb11 (120473961): NADH dehydrogenase (ubiquinone) 1 beta subcomplex subunit 11 [K11351]
- ndufa12 (120477121): NADH dehydrogenase (ubiquinone) 1 alpha subcomplex subunit 12 [K11352]
- ndufa13 (120491141): NADH dehydrogenase (ubiquinone) 1 alpha subcomplex subunit 13 [K11353]
- pdhx (120478373): dihydrolipoamide dehydrogenase-binding protein of pyruvate dehydrogenase complex [K13997]
- pfkfb1 (120462962): 6-phosphofructo-2-kinase/fructose-2, 6-bisphosphatase 1 isoform X1 [K19028; EC 2.7.1.105, 3.1.3.46]
- si:dkey-96f10.1 (120479051): 6-phosphofructo-2-kinase/fructose-2, 6-bisphosphatase [K19028; EC 2.7.1.105, 3.1.3.46]
- pfkfb2a (120463441): 6-phosphofructo-2-kinase/fructose-2, 6-bisphosphatase 2a [K19029; EC 2.7.1.105, 3.1.3.46]
- pfkfb2b (120480501): 6-phosphofructo-2-kinase/fructose-2, 6-bisphosphatase 2 isoform X1 [K19029; EC 2.7.1.105, 3.1.3.46]
- pfkfb4b (120474398): 6-phosphofructo-2-kinase/fructose-2, 6-bisphosphatase 4b isoform X1 [K19030; EC 2.7.1.105, 3.1.3.46]
- pfkfb4a (120480410): 6-phosphofructo-2-kinase/fructose-2, 6-bisphosphatase 4a isoform X1 [K19030; EC 2.7.1.105, 3.1.3.46]

The pathway described above: Metabolic pathways - Pimephales promelas (fathead minnow)
KEGG pathway pprm01100

Modules complete in this genome:
- Steroid hormone biosynthesis, cholesterol => pregnenolone => progesterone (M00107)
- C21-Steroid hormone biosynthesis, progesterone => cortisol/cortisone (M00109)
- Serine biosynthesis, glycerate-3P => serine (M00020)
- GABA (gamma-Aminobutyrate) shunt (M00027)
- Thyroid hormone biosynthesis, tyrosine => triiodothyronine/thyroxine (M00043)
- C10-C20 isoprenoid biosynthesis, non-plant eukaryotes (M00367)
- Urea cycle (M00029)
- Methionine degradation (M00035)
- Ubiquinone biosynthesis, eukaryotes, 4-hydroxybenzoate + polyprenyl-PP => ubiquinone (M00128)
- Pyrimidine degradation, uracil => beta-alanine, thymine => 3-aminoisobutanoate (M00046)
- De novo purine biosynthesis, PRPP + glutamine => IMP (M00048)
- Adenine ribonucleotide biosynthesis, IMP => ADP,ATP (M00049)
- Pyrimidine ribonucleotide biosynthesis, UMP => UDP/UTP,CDP/CTP (M00052)
- Inositol phosphate metabolism, PI=> PIP2 => Ins(1,4,5)P3 => Ins(1,3,4,5)P4 (M00130)
- Inositol phosphate metabolism, Ins(1,3,4,5)P4 => Ins(1,3,4)P3 => myo-inositol (M00131)
- Inositol phosphate metabolism, Ins(1,3,4)P3 => phytate (M00132)
- Polyamine biosynthesis, arginine => ornithine => putrescine (M00134)
- Lysine degradation, lysine => saccharopine => acetoacetyl-CoA (M00032)
- Deoxyribonucleotide biosynthesis, ADP/GDP/CDP/UDP => dATP/dGTP/dCTP/dUTP (M00053)
- Methionine salvage pathway (M00034)
- Leucine degradation, leucine => acetoacetate + acetyl-CoA (M00036)
- beta-Oxidation, acyl-CoA synthesis (M00086)
- Lactosylceramide biosynthesis (M00066)
- C1-unit interconversion, eukaryotes (M00141)
- NADH:ubiquinone oxidoreductase, mitochondria (M00142)
- N-glycan precursor biosynthesis (M00055)
- Glycosaminoglycan biosynthesis, linkage tetrasaccharide (M00057)
- Glycosaminoglycan biosynthesis, chondroitin sulfate backbone (M00058)
- Glycosaminoglycan biosynthesis, heparan sulfate backbone (M00059)
- Cysteine biosynthesis, homocysteine + serine => cysteine (M00338)
- Melatonin biosynthesis, animals, tryptophan => serotonin => melatonin (M00037)
- Tryptophan metabolism, tryptophan => kynurenine => 2-aminomuconate (M00038)
- Catecholamine biosynthesis, tyrosine => dopamine => noradrenaline => adrenaline (M00042)
- Tyrosine degradation, tyrosine => homogentisate (M00044)
- Histidine degradation, histidine => N-formiminoglutamate => glutamate (M00045)
- Creatine pathway (M00047)
- NADH dehydrogenase (ubiquinone) Fe-S protein/flavoprotein complex, mitochondria (M00143)
- NADH dehydrogenase (ubiquinone) 1 alpha subcomplex (M00146)
- NADH dehydrogenase (ubiquinone) 1 beta subcomplex (M00147)
- Succinate dehydrogenase (ubiquinone) (M00148)
- Citrate cycle, first carbon oxidation, oxaloacetate => 2-oxoglutarate (M00010)
- Citrate cycle, second carbon oxidation, 2-oxoglutarate => oxaloacetate (M00011)
- Glycolysis, core module involving three-carbon compounds (M00002)
- Gluconeogenesis, oxaloacetate => fructose-6P (M00003)
- Pentose phosphate pathway (Pentose phosphate cycle) (M00004)
- PRPP biosynthesis, ribose-5P => PRPP (M00005)
- Pentose phosphate pathway, oxidative phase, glucose-6P => ribulose-5P (M00006)
- Glycolysis (Embden-Meyerhof pathway), glucose => pyruvate (M00001)
- Glutathione biosynthesis, glutamate => glutathione (M00118)
- Fatty acid elongation in endoplasmic reticulum (M00415)
- Pentose phosphate pathway, non-oxidative phase, fructose-6P => ribose-5P (M00007)
- Citrate cycle (TCA cycle, Krebs cycle) (M00009)
- Cholecalciferol biosynthesis (M00103)
- Glucuronate pathway (uronate pathway) (M00014)
- Proline biosynthesis, glutamate => proline (M00015)
- Coenzyme A biosynthesis, pantothenate => CoA (M00120)
- C5 isoprenoid biosynthesis, mevalonate pathway (M00095)
- Acylglycerol degradation (M00098)
- Sphingosine biosynthesis (M00099)
- Sphingosine degradation (M00100)
- Propanoyl-CoA metabolism, propanoyl-CoA => succinyl-CoA (M00741)
- Purine degradation, xanthine => urea (M00546)
- Cytochrome bc1 complex respiratory unit (M00151)
- UDP-Glc biosynthesis, Glc => UDP-Glc (M00549)
- Betaine biosynthesis, choline => betaine (M00555)
- Glycine cleavage system (M00621)
- Galactose degradation, Leloir pathway, galactose => alpha-D-glucose-1P (M00632)
- UDP-Gal biosynthesis, Gal => UDP-Gal (M00554)
- Sulfoglycolipids biosynthesis, ceramide/1-alkyl-2-acylglycerol => sulfatide/seminolipid (M00067)
- Glycosphingolipid biosynthesis, ganglio series, LacCer => GT3 (M00069)
- Glycosphingolipid biosynthesis, lacto-series, LacCer => Lc4Cer (M00070)
- Glycosphingolipid biosynthesis, neolacto-series, LacCer => nLc4Cer (M00071)
- N-glycosylation by oligosaccharyltransferase (M00072)
- N-glycan precursor trimming (M00073)
- N-glycan biosynthesis, complex type (M00075)
- Dermatan sulfate degradation (M00076)
- Chondroitin sulfate degradation (M00077)
- V-type ATPase, eukaryotes (M00160)
- Heparan sulfate degradation (M00078)
- Keratan sulfate degradation (M00079)
- Fatty acid biosynthesis, initiation (M00082)
- Fatty acid biosynthesis, elongation (M00083)
- Pyruvate oxidation, pyruvate => acetyl-CoA (M00307)
- Fatty acid elongation in mitochondria (M00085)
- beta-Oxidation (M00087)
- Triacylglycerol biosynthesis (M00089)
- Phosphatidylcholine (PC) biosynthesis, choline => PC (M00090)
- Phosphatidylcholine (PC) biosynthesis, PE => PC (M00091)
- Phosphatidylethanolamine (PE) biosynthesis, ethanolamine => PE (M00092)
- Ceramide biosynthesis (M00094)
- beta-Oxidation, peroxisome, VLCFA (M00861)
- Fatty acid biosynthesis in mitochondria, animals (M00873)
- Heme biosynthesis, animals and fungi, glycine => heme (M00868)
- Tetrahydrobiopterin biosynthesis, GTP => BH4 (M00842)
- Arginine biosynthesis, ornithine => arginine (M00844)
- Glycogen degradation, glycogen => glucose-6P (M00855)
- Glycogen biosynthesis, glucose-1P => glycogen/starch (M00854)
- Lipoic acid biosynthesis, eukaryotes, octanoyl-ACP => dihydrolipoyl-H (M00882)
- Lipoic acid biosynthesis, animals and bacteria, octanoyl-ACP => dihydrolipoyl-H => dihydrolipoyl-E2 (M00883)
- Molybdenum cofactor biosynthesis, GTP => molybdenum cofactor (M00880)
- UDP-GlcNAc biosynthesis, eukaryotes, Fru-6P => UDP-GlcNAc (M00892)
- O-glycan biosynthesis, mannose type (core M3) (M00872)
- Pyrimidine deoxyribonucleotide biosynthesis, UDP => dTTP (M00938)
- Proline metabolism (M00972)
- Guanine ribonucleotide degradation, GMP => Urate (M00959)
- CMP-Neu5Ac/Neu5Gc biosynthesis, animals, UDP-GlcNAc => CMP-Neu5Ac => CMP-Neu5Gc (M00955)
- Betaine metabolism, animals, betaine => glycine (M00974)
- Adenine ribonucleotide degradation, AMP => Urate (M00958)
- GDP-L-Fuc biosynthesis, GDP-Man => GDP-L-Fuc (M01016)
- GPI-anchor remodeling (M00983)
- UDP-GlcNAc biosynthesis, GlcNAc => UDP-GlcNAc (M01003)
- GDP-Man biosynthesis, Man => GDP-Man (M01015)
- GDP-L-Fuc biosynthesis, L-Fuc => GDP-L-Fuc (M01001)
- GDP-Man biosynthesis, Fru-6P => GDP-Man (M01000)
- C19-Steroid hormone biosynthesis, pregnenolone => testosterone => dihydrotestosterone (M00976)

Related pathways:
- Glycolysis / Gluconeogenesis; Citrate cycle (TCA cycle); Pentose phosphate pathway; Pentose and glucuronate interconversions; Fructose and mannose metabolism; Galactose metabolism; Ascorbate and aldarate metabolism; Fatty acid biosynthesis; Fatty acid elongation; Fatty acid degradation; Steroid biosynthesis; Primary bile acid biosynthesis; Ubiquinone and other terpenoid-quinone biosynthesis; Steroid hormone biosynthesis; Oxidative phosphorylation; Arginine biosynthesis; Purine metabolism; Caffeine metabolism; Pyrimidine metabolism; Alanine, aspartate and glutamate metabolism; Glycine, serine and threonine metabolism; Cysteine and methionine metabolism; Valine, leucine and isoleucine degradation; Valine, leucine and isoleucine biosynthesis; Lysine degradation; Arginine and proline metabolism; Histidine metabolism; Tyrosine metabolism; Phenylalanine metabolism; Tryptophan metabolism; Phenylalanine, tyrosine and tryptophan biosynthesis; beta-Alanine metabolism; Taurine and hypotaurine metabolism; Phosphonate and phosphinate metabolism; Selenocompound metabolism; D-Amino acid metabolism; Glutathione metabolism; Starch and sucrose metabolism; N-Glycan biosynthesis; Other glycan degradation; Mucin type O-glycan biosynthesis; Various types of N-glycan biosynthesis; Other types of O-glycan biosynthesis; Mannose type O-glycan biosynthesis; Amino sugar and nucleotide sugar metabolism; Neomycin, kanamycin and gentamicin biosynthesis; Glycosaminoglycan degradation; Glycosaminoglycan biosynthesis - chondroitin sulfate / dermatan sulfate; Glycosaminoglycan biosynthesis - keratan sulfate; Glycosaminoglycan biosynthesis - heparan sulfate / heparin; Glycerolipid metabolism; Inositol phosphate metabolism; Glycosylphosphatidylinositol (GPI)-anchor biosynthesis; Glycerophospholipid metabolism; Ether lipid metabolism; Arachidonic acid metabolism; Linoleic acid metabolism; alpha-Linolenic acid metabolism; Sphingolipid metabolism; Glycosphingolipid biosynthesis - lacto and neolacto series; Glycosphingolipid biosynthesis - globo and isoglobo series; Glycosphingolipid biosynthesis - ganglio series; Pyruvate metabolism; Glyoxylate and dicarboxylate metabolism; Propanoate metabolism; Butanoate metabolism; One carbon pool by folate; Thiamine metabolism; Riboflavin metabolism; Vitamin B6 metabolism; Nicotinate and nicotinamide metabolism; Pantothenate and CoA biosynthesis; Biotin metabolism; Lipoic acid metabolism; Folate biosynthesis; Retinol metabolism; Porphyrin metabolism; Terpenoid backbone biosynthesis; Nitrogen metabolism; Sulfur metabolism; Metabolism of xenobiotics by cytochrome P450; Drug metabolism - cytochrome P450; Drug metabolism - other enzymes; Biosynthesis of unsaturated fatty acids
